Gut microbiome atlas model msp_0127, a genome-scale metabolic model of Ruminococcus sp. CAG:353 & sp. 2789STDY5834938 (metagenomic species pangenome msp_0127): subsystems with one or two reactions
The model file names no subsystems; reactions are grouped by the subsystem or pathway that their identifiers have in BiGG, VMH, KEGG or MetaCyc, so a group may be only a fragment of its pathway.

- H2O + PPi → 2 Phosphate + 2 H+ in the cytosol. Pyrophosphate phosphohydrolase (EC 3.6.1.1), no gene assigned.
Subsystem: (aminomethyl)phosphonate degradation

- Phosphate + Acetyl-CoA + H+ ⇌ CoA + Acetylphosphate in the cytosol. Acetyl-CoA:orthophosphate acetyltransferase (EC 2.3.1.8), no gene assigned.
- ADP + Acetylphosphate → ATP + Acetate + H+ in the cytosol. ATP:acetate phosphotransferase (EC 2.7.2.1, 2.7.2.15), no gene assigned.
Subsystem: Taurine and hypotaurine metabolism

- 2 O2- → O2 + H2O2 in the cytosol. Superoxide:superoxide oxidoreductase (EC 1.15.1.1), no gene assigned.
Subsystem: superoxide radicals degradation

- H2O + Glucose-1-phosphate → Phosphate + D-Glucose + H+ in the cytosol. D-Glucose-1-phosphate phosphohydrolase (EC 3.1.3.10), no gene assigned.
Subsystem: glucose and glucose-1-phosphate degradation

- Acetyl-CoA + Oxaloacetate → (3S)-Citryl-CoA in the cytosol. (3S)-Citryl-CoA oxaloacetate-lyase (EC 4.1.3.34), no gene assigned.
Subsystem: Carbon fixation pathways in prokaryotes

- L-Alanine ⇌ D-Alanine in the cytosol. L-Alanine racemase (EC 5.1.1.1), no gene assigned.
- ATP + 2 D-Alanine → ADP + Phosphate + H+ + Ala-Ala in the cytosol. D-AlanineD-Alanine ligase (ADP-forming) (EC 6.3.2.4), no gene assigned.
Subsystem: D-Alanine metabolism

- HMG-CoA ⇌ Acetyl-CoA + Acetoacetate in the cytosol. (S)-3-Hydroxy-3-methylglutaryl-CoA acetoacetate-lyase (EC 4.1.3.4), no gene assigned.
- Succinyl-CoA + Acetoacetate ⇌ Succinate + Acetoacetyl-CoA in the cytosol. Succinyl-CoA:3-oxo-acid CoA-transferase (EC 2.8.3.5), no gene assigned.
Subsystem: Synthesis and degradation of ketone bodies

- H2O + GTP → Formate + H+ + 7,8-Dihydroneopterin 3'-triphosphate in the cytosol. GTP 7,8-8,9-dihydrolase (EC 3.5.4.16), no gene assigned.
Subsystem: superpathway of chorismate metabolism

- L-Lysine + H+ → CO2 + Cadaverine in the cytosol. L-Lysine carboxy-lyase (EC 4.1.1.18), no gene assigned.
- Glycine + 4-Trimethylammoniobutanal ⇌ 3-Hydroxy-N6,N6,N6-trimethyl-L-lysine in the cytosol. 5,10-Methylenetetrahydrofolate:glycine hydroxymethyltransferase (EC 2.1.2.1, 4.1.2.-), no gene assigned.
Subsystem: Lysine degradation

- MTTL + O-Acetyl-L-homoserine → Acetate + L-Methionine + H+ in the cytosol. O-Acetyl-L-homoserine acetate-lyase (adding methanethiol) (EC 2.5.1.49, 4.2.99.10), no gene assigned.
Subsystem: S-methyl-5-thio-alpha-D-ribose 1-phosphate degradation II

- D-Glucose + D-Fructose → Gluconolactone + Sorbitol in the cytosol. D-Glucose:D-fructose oxidoreductase (EC 1.1.99.28), no gene assigned.
Subsystem: sorbitol biosynthesis II

- ATP + L-Lysine + beta-Alanine → PPi + AMP + beta-Alanyl-L-lysine in the cytosol. L-Lysine:beta-alanine ligase (AMP-forming) (EC 6.3.2.11), no gene assigned.
- ATP + L-Arginine + beta-Alanine → PPi + AMP + beta-Alanyl-L-arginine in the cytosol. L-Arginine:beta-alanine ligase (AMP-forming) (EC 6.3.2.11), no gene assigned.
Subsystem: beta-Alanine metabolism

- ATP + CoA + H+ + Propionate → PPi + AMP + Propionyl-CoA in the cytosol. Propanoate:CoA ligase (AMP-forming) (EC 6.2.1.17, 6.2.1.1), no gene assigned.
Subsystem: beta-alanine biosynthesis II

- D-fructose-6-phosphate + Glyceraldehyde3-phosphate ⇌ D-Xylulose5-phosphate + D-Erythrose4-phosphate in the cytosol. D-Fructose 6-phosphate:D-glyceraldehyde-3-phosphate glycolaldehyde (EC 2.2.1.1), no gene assigned.
- Sedoheptulose 1,7-bisphosphate ⇌ Glycerone-phosphate + D-Erythrose4-phosphate in the cytosol. Sedoheptulose 1,7-bisphosphate D-glyceraldehyde-3-phosphate-lyase (EC 4.1.2.13), no gene assigned.
Subsystem: Carbon fixation in photosynthetic organisms

- UDP-galactose + Undecaprenylphosphate ⇌ UMP + alpha-D-Galactosyl-diphosphoundecaprenol in the cytosol. UDP galactose:undecaprenyl-phosphate galactose phosphotransferase (EC 2.7.8.6), no gene assigned.
Subsystem: succinoglycan biosynthesis

- NADH + H+ + 5-Dehydrogluconate → NAD + GLCN in the cytosol. D-Gluconate:NAD+ 5-oxidoreductase (EC 1.1.1.69), no gene assigned.
- NADPH + H+ + 5-Dehydrogluconate → NADP + GLCN in the cytosol. D-Gluconate:NADP+ 5-oxidoreductase (EC 1.1.1.69), no gene assigned.
Subsystem: L-idonate degradation

- ATP + Sedoheptulose7-phosphate → ADP + Sedoheptulose 1,7-bisphosphate in the cytosol. ATP:Sedoheptulose 7-phosphate 1-phosphotransferase (EC 2.7.1.11), no gene assigned.
Subsystem: sedoheptulose bisphosphate bypass

- H+ + cis-Aconitate → CO2 + Itaconate in the cytosol. cis-Aconitate carboxy-lyase (EC 4.1.1.6), no gene assigned.
Subsystem: C5-Branched dibasic acid metabolism

- Pyruvate + L-Aspartate4-semialdehyde → 2 H2O + H+ + Dihydrodipicolinate in the cytosol. L-Aspartate-4-semialdehyde hydro-lyase (adding pyruvate and (EC 4.2.1.52), no gene assigned.
Subsystem: L-lysine biosynthesis I

- ATP + CoA + H+ + 4-Hydroxyphenylacetate → PPi + AMP + 4-Hydroxyphenylacetyl-CoA in the cytosol. 4-Hydroxyphenylacetate:CoA ligase (AMP-forming) (EC 6.2.1.30, 6.2.1.-), no gene assigned.
- NADH + H+ + 3,4-Dihydroxymandelaldehyde → NAD + 3,4-Dihydroxyphenylethyleneglycol in the cytosol. 3,4-Dihydroxyphenylethyleneglycol:NAD+ oxidoreductase (EC 1.1.1.1), no gene assigned.
Subsystem: Tyrosine metabolism

- H2O + Cephalosporin C → Acetate + H+ + Deacetylcephalosporin C in the cytosol. Cephalosporin-C acetylhdrolase (EC 3.1.1.41), no gene assigned.
- H2O + Penam → H+ + Penicilloic acid in the cytosol. Penicillin hydrolase (EC 3.5.2.6), no gene assigned.
Subsystem: Penicillin and cephalosporin biosynthesis

- NADH + H+ + D-Lactaldehyde → NAD + (R)-1,2-Propanediol in the cytosol. (R)-Propane-1,2-diol:NAD+ oxidoreductase (EC 1.1.1.77), no gene assigned.
Subsystem: methylglyoxal degradation VI

- H2O + Indole-3-acetamide → NH3 + Indoleacetate in the cytosol. Indole-3-acetamide amidohydrolase (EC 3.5.1.4), no gene assigned.
Subsystem: Tryptophan metabolism

- HCN + Mercaptopyruvate ⇌ Pyruvate + H+ + Thiocyanate in the cytosol. 3-mercaptopyruvate:cyanide sulfurtransferase (EC 2.8.1.2), no gene assigned.
Subsystem: L-cysteine degradation III

- O-Acetyl-L-serine + Selenide ⇌ Acetate + H+ + Selenocysteine in the cytosol. O3-Acetyl-L-serine acetate-lyase (adding hydrogen sulfide) (EC 2.5.1.47), no gene assigned.
Subsystem: superpathway of seleno-compound metabolism

- H2O + NADP + 2,4-Diaminopentanoate ⇌ NADPH + NH3 + H+ + 2-Amino-4-oxopentanoate in the cytosol. D-threo-2,4-diaminopentanoate:NADP+ oxidoreductase(phosphorylating) (EC 1.2.1.12, 1.4.1.12), no gene assigned.
Subsystem: D-Arginine and D-ornithine metabolism

- H2O + 3-Ketolactose → beta-D-Glucose + 3-Keto-beta-D-galactose in the cytosol. 3-Ketolactose galactohydrolase (EC 3.2.1.23), no gene assigned.
Subsystem: lactose degradation II

- H2O + beta-D-Glucosyl-2-coumarinate → D-Glucose + 2-Coumarinate in the cytosol. beta-D-Glucosyl-2-coumarinate glucohydrolase (EC 3.2.1.21), no gene assigned.
Subsystem: Phenylpropanoid biosynthesis

- NADPH + H+ + 6-Oxohexanoate → NADP + 6-Hydroxyhexanoate in the cytosol. 6-Hydroxyhexanoate:NADP+ oxidoreductase (EC 1.1.1.2), no gene assigned.
Subsystem: Caprolactam degradation

- H2O + Chloroacetic acid ⇌ H+ + Cl- + Glycolate in the cytosol. Chloroacetic acid halidohydrolase (EC 3.8.1.2, 3.8.1.3), no gene assigned.
Subsystem: Chlorocyclohexane and chlorobenzene degradation

- CoA + Benzoyl acetyl-CoA → Acetyl-CoA + Benzoyl-CoA in the cytosol. rxn03796 (EC 2.3.1.16, 2.3.1.-), no gene assigned.
Subsystem: Ethylbenzene degradation

- UDP-N-acetyl-D-mannosamine + Undecaprenyl diphospho N-acetyl-glucosamine ⇌ UDP + N-Acetyl-beta-D-mannosaminyl-1,4-N-acetyl-D- glucosaminyldiphosphoundecaprenol in the cytosol. UDP-N-acetyl-D-mannosamine:N-acetyl-beta-D- (EC 2.4.1.187), no gene assigned.
Subsystem: poly(ribitol phosphate) wall teichoic acid biosynthesis I (B. subtilis)

- NADH + FMN + H+ → NAD + FMNH2 in the cytosol. FMNH2:NAD+ oxidoreductase (EC 1.5.1.29), no gene assigned.
- NADPH + FMN + H+ → NADP + FMNH2 in the cytosol. FMNH2:NADP+ oxidoreductase (EC 1.5.1.29), no gene assigned.
Subsystem: Butirosin and neomycin biosynthesis

- NADPH + H+ + 2'-Hydroformononetin ⇌ NADP + Vestitone in the cytosol. vestitone:NADP+ oxidoreductase (EC 1.3.1.45), no gene assigned.
Subsystem: Isoflavonoid biosynthesis

- ribose-5-phosphate + Aminofructose 6-phosphate → Sedoheptulose7-phosphate + Iminoerythrose 4-phosphate in the cytosol. sedoheptulose-7-phosphate:D-glyceraldehyde-3-phosphate (EC 2.2.1.1), no gene assigned.
Subsystem: Biosynthesis of ansamycins

- S-Adenosyl-L-methionine + dTDP-3-amino-2,3,6-trideoxy-D-threo-hexopyranos-4-ulose → S-Adenosyl-homocysteine + H+ + dTDP-3-amino-2,3,6-trideoxy-C-methyl-D-erythro-hexopyranos-4-ulose in the cytosol. rxn04476, no gene assigned.
Subsystem: Biosynthesis of vancomycin group antibiotics

- NADH + H+ + 1-Naphthaldehyde → NAD + 1-Naphthalenemethanol in the cytosol. alcohol:NAD+ oxidoreductase (EC 1.1.1.1), no gene assigned.
- NADH + H+ + 2-Naphthaldehyde → NAD + (2-Naphthyl)methanol in the cytosol. alcohol:NAD+ oxidoreductase (EC 1.1.1.1), no gene assigned.
Subsystem: Naphthalene degradation

- GDP-4-dehydro-D-rhamnose ⇌ GDP-4-keto-6-L-deoxygalactose in the cytosol. rxn04865 (EC 1.1.1.271), no gene assigned.
Subsystem: colanic acid building blocks biosynthesis

- S-Adenosyl-homocysteine + H+ + Precorrin 2 → S-Adenosyl-L-methionine + Precorrin 1 in the cytosol. S-adenosyl-L-methionine:precorrin-1 C-methyltransferase (EC 2.1.1.107), no gene assigned.
- S-Adenosyl-homocysteine + H+ + Precorrin 1 → S-Adenosyl-L-methionine + UroporphyrinogenIII in the cytosol. S-adenosyl-L-methionine:uroporphyrinogen-III C-methyltransferase (EC 2.1.1.107), no gene assigned.
Subsystem: adenosylcobalamin biosynthesis II (aerobic)

- S-Adenosyl-L-methionine + Sarcosine → S-Adenosyl-homocysteine + H+ + Dimethylglycine in the cytosol. S-adenosyl-L-methionine:sarcosine N-methyltransferase (EC 2.1.1.156, 2.1.1.157), no gene assigned.
Subsystem: glycine betaine biosynthesis IV (from glycine)

- 2-Oxoglutarate + Nicotianamine ⇌ L-Glutamate + 3''-Deamino-3''-oxonicotianamine in the cytosol. nicotianamine:2-oxoglutarate aminotransferase (EC 2.6.1.80), no gene assigned.
Subsystem: 2'-deoxymugineic acid phytosiderophore biosynthesis

- ATP + CoA + H+ + Myristic acid → PPi + AMP + Myristoyl-CoA in the cytosol. fatty-acid--CoA ligase (tetradecanoate) (EC 6.2.1.3), no gene assigned.
Subsystem: long-chain fatty acid activation

- GDP-mannose + Dolichyl phosphate ⇌ GDP + Dolichyl phosphate D-mannose in the cytosol. GDPmannose:dolichyl-phosphate O-beta-D-mannosyltransferase (EC 2.4.1.83), no gene assigned.
Subsystem: N-Glycan biosynthesis

- Acyl-CoA + 1-Alkyl-sn-glycero-3-phosphate → CoA + 2-Acyl-1-alkyl-sn-glycero-3-phosphate in the cytosol. Acetyl-CoA:1-alkyl-sn-glycero-3-phosphate 2-O-acetyltransferase (EC 2.3.1.51), no gene assigned.
Subsystem: Ether lipid metabolism

- H2O + GM2 → N-Acetyl-D-chondrosamine + GM3 in the cytosol. N-Acetyl-D-galactosaminyl-(N-acetylneuraminyl)-D-galactosyl-D- (EC 3.2.1.52), no gene assigned.
Subsystem: Glycosphingolipid biosynthesis - ganglio series

- S-Adenosyl-L-methionine + Methylarsonite ⇌ S-Adenosyl-homocysteine + 2 H+ + Cacodylate in the cytosol. S-adenosyl-L-methionine:methylarsonite As-methyltransferase (EC 2.1.1.137), no gene assigned.
Subsystem: arsenate detoxification I (glutaredoxin)

- 2 ATP + NH3 + H2CO3 → 2 ADP + Phosphate + H+ + Carbamoylphosphate in the cytosol. rxn07456 (EC 6.3.5.5), no gene assigned.
Subsystem: UREA CYCLE

- H2O + Ala-Ala ⇌ 2 D-Alanine in the cytosol. D-Ala-D-Ala dipeptidase (EC 3.4.13.22, 3.4.17.14), no gene assigned.
Subsystem: vancomycin resistance I

- H2O + L-Galactose 1-phosphate → Phosphate + H+ + L-Galactose in the cytosol. rxn07489 (EC 3.1.3.-), no gene assigned.
- NAD + L-Galactose ⇌ NADH + H+ + L-Galactono-1,4-lactone in the cytosol. rxn07490 (EC 1.1.1.122), no gene assigned.
Subsystem: Ascorbate and aldarate metabolism

- PLCT + (E)-Cinnamoyl-CoA ⇌ (E)-Cinnamate + (R)-Phenyllactyl-CoA in the cytosol. (E)-cinnamoyl-CoA:(R)-phenyllactate CoA-transferase (EC 2.8.3.17), no gene assigned.
Subsystem: Tropane, piperidine and pyridine alkaloid biosynthesis

- CoA + 7-Methyl-3-oxo-6-octenoyl-CoA → Acetyl-CoA + 5-Methylhex-4-enoyl-CoA in the cytosol. 7-methyl-3-oxo-6-octenoyl-CoA:acetyl-CoA C-acyltransferase (EC 2.3.1.16), no gene assigned.
- CoA + 5-Methyl-3-oxo-4-hexenoyl-CoA → Acetyl-CoA + Dimethylacryloyl-CoA in the cytosol. 3-methylcrotonyl-CoA:acetyl-CoA C-acyltransferase (EC 2.3.1.16), no gene assigned.
Subsystem: Geraniol degradation

- UDP-N-acetylglucosamine + Undecaprenylphosphate ⇌ UMP + Undecaprenyl diphospho N-acetyl-glucosamine in the cytosol. UDP-N-acetylglucosamine:undecaprenylphosphate N-acetylglucosamine -1-phosphate transferase (EC 2.7.8.33), no gene assigned.
Subsystem: enterobacterial common antigen biosynthesis

- NAD + CoA + 2-Oxoglutarate → NADH + CO2 + Succinyl-CoA in the cytosol. 2-Oxogluterate dehydrogenase (EC 1.2.4.2, 1.8.1.4, 2.3.1.61), no gene assigned.
Subsystem: superpathway of cytosolic glycolysis (plants), pyruvate dehydrogenase and TCA cycle

- NADH + H+ + (2E)-Hexadecenoyl-[acp] → NAD + Palmitoyl-ACP in the cytosol. enoyl-[acyl-carrier-protein] reductase (NADH) (n-C16:0) (EC 1.3.1.9), no gene assigned.
Subsystem: superpathway of fatty acid biosynthesis II (plant)

- NADPH + H+ + 2-Aceto-2-hydroxybutanoate → NADP + 2,3-Dihydroxy-3-methylvalerate in the cytosol. ketol-acid reductoisomerase (2-Acetolactate) (EC 1.1.1.86), no gene assigned.
Subsystem: superpathway of branched chain amino acid biosynthesis

- Acetyl-CoA + Spermidine → CoA + H+ + N1-Acetylspermidine in the cytosol. Spermidine acetyltransferase (EC 2.3.1.57), no gene assigned.
Subsystem: spermine and spermidine degradation I

- Glycerol-3-phosphate + strcoa → CoA + 1-octadecanoyl-sn-glycerol 3-phosphate in the cytosol. stearoyl-glycerol-3-phosphate O-acyltransferase (EC 2.3.1.15), no gene assigned.
Subsystem: superpathway of phospholipid biosynthesis I (bacteria)

- ATP + fructoselysine → ADP + Fructoselysine 6-phosphate in the cytosol. rxn11510 (EC 2.7.1.-), no gene assigned.
Subsystem: fructoselysine and psicoselysine degradation

- NADPH + H+ + 1,5-Anhydro-D-fructose → NADP + 1,5-Anhydro-D-mannitol in the cytosol. 1,5-anhydro-D-mannitol:NADP+ oxidoreductase (EC 1.1.1.292), no gene assigned.
Subsystem: 1,5-anhydrofructose degradation

- H2O + O2 + S-Sulfanylglutathione → GSH + Sulfite in the cytosol. S-sulfanylglutathione:oxygen oxidoreductase (EC 1.13.11.18), no gene assigned.
Subsystem: sulfide oxidation III (persulfide dioxygenase)

- NADP + L-Sorbosonate ⇌ NADPH + H+ + 2,5-diketo-D-gluconate in the cytosol. 2-dehydro-L-idonate:NADP+ 5-oxidoreductase (EC 1.1.1.274), no gene assigned.
Subsystem: ketogluconate metabolism

- ADP [cytosol] + Phosphate [cytosol] + 4 H+ [extracellularC] → H2O [cytosol] + ATP [cytosol] + 3 H+ [cytosol]. ATP synthase (four protons for one ATP) (periplasm) (EC 3.6.3.14, 7.1.2.2), no gene assigned.
Subsystem: ATP biosynthesis

- ADP + Phosphate + Isovaleryl-CoA → ATP + CoA + Isovaleric acid in the cytosol. 4-Methyl-2-oxopentanoate:NAD+ oxidoreductase (EC 1.2.1.25), no gene assigned.
Subsystem: L-leucine degradation I